One subsystem of AGORA2 Salmonella enterica subsp enterica serovar Enteritidis str 8b 1, a genome-scale metabolic model of Salmonella enterica subsp enterica serovar Enteritidis str 8b 1, version 2.01: 85 reactions and 68 genes.

1. 2,3-Cyclic UMP 3-nucleotidohydrolase, EC 3.1.4.16
   2,3-cyclic UMP(1-) + H2O → 3-UMP(2-) + H+  (cytosol)
   Genes: WP_000589389.1 or SEEE8B1_RS32515

2. 2,3-Cyclic CMP 3-nucleotidohydrolase, EC 3.1.4.16
   2,3-Cyclic CMP + H2O → 3-cmp + H+  (cytosol)
   Genes: SEEE8B1_RS32515 or WP_000589389.1

3. 2,3-Cyclic AMP 3-nucleotidohydrolase, EC 3.1.4.16
   2,3-Cyclic AMP + H2O → 3-AMP(2-) + H+  (cytosol)
   Genes: WP_000589389.1 or SEEE8B1_RS32515

4. 2,3-Cyclic GMP 3-nucleotidohydrolase, EC 3.1.4.16
   2,3-Cyclic GMP + H2O → 3-GMP + H+  (cytosol)
   Genes: WP_000589389.1 or SEEE8B1_RS32515

5. Adenylate Kinase, EC 2.7.4.3
   AMP + ATP ⇌ 2 ADP  (cytosol)
   Genes: 930769.3.1426_17.peg

6. Adentylate Kinase (GTP), EC 2.7.4.10, 2.7.4.4
   AMP + GTP ⇌ ADP + GDP  (cytosol)
   Genes: 930769.3.1426_17.peg

7. Adenylate Cyclase, EC 4.6.1.1
   ATP → 3,5-cyclic AMP(1-) + Diphosphate  (cytosol)
   Genes: (SEEE8B1_RS36330 or WP_000281718.1 or SEEE8B1_RS25160) or (SEEE8B1_RS36330 or WP_000281718.1 or SEEE8B1_RS25160)

8. 3, 5-Cyclic-Nucleotide Phosphodiesterase, EC 3.1.4.17, 3.1.4.53
   3,5-cyclic AMP(1-) + H2O → AMP + H+  (cytosol)
   Genes: SEEE8B1_RS36240

9. ADPribose Diphosphatase, EC 3.6.1.13
   ADPribose + H2O → AMP + 2 H+ + alpha-D-Ribose 5-phosphate  (cytosol)
   Genes: SEEE8B1_RS36250

10. AMP nucleosidase, EC 3.2.2.4
   AMP + H2O → Adenine + alpha-D-Ribose 5-phosphate  (cytosol)
   Genes: WP_000428191.1 or SEEE8B1_RS45900

11. Purine-Nucleoside Phosphorylase (Adenosine), EC 2.4.2.1
   Adenosine + phosphate ⇌ Adenine + alpha-D-Ribose 1-phosphate  (cytosol)
   Genes: SEEE8B1_RS27015 or SEEE8B1_RS38315 or (WP_001119748.1 or WP_000224865.1)

12. Purine-Nucleoside Phosphorylase (Xanthosine), EC 2.4.2.-, 2.4.2.1
   phosphate + xanthosine ⇌ alpha-D-Ribose 1-phosphate + Xanthine  (cytosol)
   Genes: SEEE8B1_RS27015 or SEEE8B1_RS38315 or (WP_000224865.1 or WP_001119748.1)

13. Ap4A hydrolase, EC 3.6.1.41
   P(1),P(4)-bis(5-adenosyl) tetraphosphate(4-) + H2O → 2 ADP + 2 H+  (cytosol)
   Genes: SEEE8B1_RS38500

14. 3, 5-Bisphosphate Nucleotidase, EC 3.1.3.7, 3.1.3.97
   H2O + adenosine 3,5-bismonophosphate(4-) → AMP + phosphate  (cytosol)
   Genes: SEEE8B1_RS32520 or WP_001241922.1

15. 3,5-Cyclic-nucleotide 5-nucleotidohydrolase
   3,5-Cyclic nucleotide + H2O ⇌ Nucleoside 5-phosphate  (cytosol)
   Genes: SEEE8B1_RS36240

16. ATPcytidine 5-Phosphotransferase, EC 2.7.1.213, 2.7.1.48
   ATP + Cytidine → ADP + CMP + H+  (cytosol)
   Genes: SEEE8B1_RS46475 or WP_000132082.1 or (SEEE8B1_RS35205 or WP_000806786.1)

17. cytidine kinase (GTP), EC 2.7.1.213, 2.7.1.48
   Cytidine + GTP → CMP + GDP + H+  (cytosol)
   Genes: SEEE8B1_RS46475 or WP_000132082.1 or (SEEE8B1_RS35205 or WP_000806786.1)

18. Cytidylate Kinase (CMP), EC 2.7.4.14, 2.7.4.25
   ATP + CMP ⇌ ADP + CDP  (cytosol)
   Genes: SEEE8B1_RS41845 or WP_000125007.1

19. adenylate kinase (CTP)
   AMP + CTP ⇌ ADP + CDP  (cytosol)
   Genes: 930769.3.1426_17.peg

20. Nucleoside-Diphosphate Kinase (ATP:CDP), EC 2.7.4.6
   ATP + CDP ⇌ ADP + CTP  (cytosol)
   Genes: SEEE8B1_RS27780 or WP_000963846.1

21. dCTP deaminase, EC 3.5.4.13
   CTP + H2O + H+ → Ammonium + UTP  (cytosol)
   Genes: SEEE8B1_RS46470 or WP_001234783.1

22. CTP Synthase (NH3), EC 6.3.4.2
   ATP + Ammonium + UTP → ADP + CTP + 2 H+ + phosphate  (cytosol)
   Genes: SEEE8B1_RS35060 or (WP_000207646.1 or SEEE8B1_RS36925)

23. ribonucleoside-triphosphate reductase (CTP), EC 1.17.4.2
   CTP + Reduced thioredoxin → dCTP + H2O + Oxidized thioredoxin  (cytosol)
   Genes: SEEE8B1_RS32660

24. adenylate kinase (dCTP)
   AMP + dCTP ⇌ ADP + dCDP  (cytosol)
   Genes: 930769.3.1426_17.peg

25. Cytidylate Kinase (dCMP), EC 2.7.4.13, 2.7.4.14, 2.7.4.25
   ATP + dCMP ⇌ ADP + dCDP  (cytosol)
   Genes: WP_000125007.1 or SEEE8B1_RS41845

26. Nucleoside-Diphosphate Kinase (ATP:dCDP), EC 2.7.4.6
   ATP + dCDP ⇌ ADP + dCTP  (cytosol)
   Genes: SEEE8B1_RS27780 or WP_000963846.1

27. dCTP deaminase, EC 3.5.4.13
   dCTP + H2O + H+ → dUTP + Ammonium  (cytosol)
   Genes: SEEE8B1_RS46470 or WP_001234783.1

28. adenylate kinase (dUTP)
   AMP + dUTP ⇌ ADP + dUDP  (cytosol)
   Genes: 930769.3.1426_17.peg

29. Nucleoside-Diphosphate Kinase (ATP:dUDP), EC 2.7.4.6
   ATP + dUDP ⇌ ADP + dUTP  (cytosol)
   Genes: SEEE8B1_RS27780 or WP_000963846.1

30. ATP:dUMP Phosphotransferase, EC 3.2.1.18
   ATP + dUMP ⇌ ADP + dUDP  (cytosol)
   Genes: SEEE8B1_RS42960 or WP_000046966.1

31. UTPcytidine 5-phosphotransferase, EC 2.7.1.48
   Cytidine + UTP → CMP + H+ + UDP  (cytosol)
   Genes: SEEE8B1_RS46475 or WP_000132082.1 or (SEEE8B1_RS35205 or WP_000806786.1)

32. Nucleoside-Diphosphate Kinase (ATP:UDP), EC 2.7.4.6
   ATP + UDP ⇌ ADP + UTP  (cytosol)
   Genes: 930769.3.715_16.peg

33. ribonucleoside-triphosphate reductase (UTP), EC 1.17.4.2
   Reduced thioredoxin + UTP → dUTP + H2O + Oxidized thioredoxin  (cytosol)
   Genes: SEEE8B1_RS32660

34. Uridine triphosphate:AMP phosphotransferase, EC 2.7.4.10
   AMP + UTP ⇌ ADP + UDP  (cytosol)
   Genes: 930769.3.1426_17.peg

35. Ribonucleoside-Diphosphate Reductase (CDP), EC 1.17.4.1
   CDP + Reduced thioredoxin → dCDP + H2O + Oxidized thioredoxin  (cytosol)
   Genes: SEEE8B1_RS33675 or (SEEE8B1_RS34345 and SEEE8B1_RS34340 and SEEE8B1_RS34350) or SEEE8B1_RS33680

36. Deoxyguanylate Kinase (dGMP:ATP), EC 2.7.4.12, 2.7.4.13, 2.7.4.8
   ATP + dGMP ⇌ ADP + dGDP  (cytosol)
   Genes: (SEEE8B1_RS42960 or WP_000046966.1) or (WP_000046966.1 or SEEE8B1_RS42960)

37. adenylate kinase (dGTP)
   AMP + dGTP ⇌ ADP + dGDP  (cytosol)
   Genes: 930769.3.1426_17.peg

38. Nucleoside-Diphosphate Kinase (ATP:dGDP), EC 2.7.4.6
   ATP + dGDP ⇌ ADP + dGTP  (cytosol)
   Genes: SEEE8B1_RS27780 or WP_000963846.1

39. Nucleoside triphosphate tripolyhydrolase, EC 3.1.5.1
   dGTP + H2O → Deoxyguanosine + triphosphate(5-)  (cytosol)
   Genes: WP_000146451.1

40. adenylate kinase (Inorganic triphosphate), EC 2.7.4.3
   AMP + triphosphate(5-) ⇌ ADP + Diphosphate  (cytosol)
   Genes: WP_001220237.1 or SEEE8B1_RS31060

41. Deoxyuridine Kinase (ATP:Deoxyuridine), EC 2.7.1.145, 2.7.1.21
   ATP + Deoxyuridine → ADP + dUMP + H+  (cytosol)
   Genes: (SEEE8B1_RS27885 or WP_000068095.1) or WP_001173663.1

42. Thymidylate Synthase, EC 2.1.1.45
   dUMP + 5,10-Methylenetetrahydrofolate → 7,8-Dihydrofolate + dTMP  (cytosol)
   Genes: 930769.3.2333_20.peg

43. DTMP Kinase, EC 2.7.4.12, 2.7.4.13, 2.7.4.9
   ATP + dTMP → ADP + dTDP  (cytosol)
   Genes: SEEE8B1_RS45350 or WP_000535396.1

44. adenylate kinase (dTTP)
   AMP + dTTP ⇌ ADP + dTDP  (cytosol)
   Genes: 930769.3.1426_17.peg

45. Nucleoside-Diphosphate Kinase (ATP:dTDP), EC 2.7.4.6
   ATP + dTDP ⇌ ADP + dTTP  (cytosol)
   Genes: SEEE8B1_RS27780 or WP_000963846.1

46. Deoxyuridine Phosphorylase, EC 2.4.2.1, 2.4.2.2, 2.4.2.3, 2.4.2.4
   Deoxyuridine + phosphate ⇌ 2-Deoxy-D-ribose 1-phosphate + uracil  (cytosol)
   Genes: SEEE8B1_RS27015 or (WP_001119748.1 or WP_000224865.1)

47. guanosine-5-triphosphate,3-diphosphate diphosphatase, EC 3.6.1.40
   Guanosine 3-diphosphate 5-triphosphate + H2O → H+ + phosphate + Guanosine 3,5-bis(diphosphate)  (cytosol)
   Genes: WP_001089447.1 or SEEE8B1_RS25285

48. guanosine-3,5-bis(diphosphate) 3-diphosphatase, EC 3.1.7.2
   H2O + Guanosine 3,5-bis(diphosphate) → GDP + Diphosphate  (cytosol)
   Genes: SEEE8B1_RS35105 or SEEE8B1_RS42950

49. Inosine hydrolase, EC 3.2.2.8
   H2O + Inosine → Hypoxanthine + D-ribose  (cytosol)
   Genes: SEEE8B1_RS27400

50. Nucleoside-Diphosphate Kinase (ATP:GDP), EC 2.7.4.6
   ATP + GDP ⇌ ADP + GTP  (cytosol)
   Genes: SEEE8B1_RS27780 or WP_000963846.1

51. Nucleoside-Diphosphate Kinase (ATP:DIDP), EC 2.7.4.6
   ATP + dIDP ⇌ ADP + dITP(4-)  (cytosol)
   Genes: WP_000963846.1

52. ATP:nucleoside-phosphate phosphotransferase
   ATP + Nucleoside phosphate ⇌ ADP + Nucleoside diphosphate  (cytosol)
   Genes: WP_000046966.1 or SEEE8B1_RS42960

53. 5-Nucleotidase (dAMP), EC 3.1.3.5, 3.1.3.89
   dAMP(2-) + H2O → 2-deoxyadenosine + phosphate  (cytosol)
   Genes: SEEE8B1_RS39780 or SEEE8B1_RS27305

54. Deoxyadenosine Deaminase, EC 3.5.4.4
   2-deoxyadenosine + H2O + H+ → Deoxyinosine + Ammonium  (cytosol)
   Genes: SEEE8B1_RS44030 or WP_000565571.1

55. 5-Nucleotidase (AMP), EC 3.1.3.5
   AMP + H2O → Adenosine + phosphate  (cytosol)
   Genes: SEEE8B1_RS27305 or SEEE8B1_RS39780

56. Adenosine Kinase, EC 2.7.1.20, 2.7.1.74
   Adenosine + ATP → ADP + AMP + H+  (cytosol)
   Genes: SEEE8B1_RS38775 or WP_001270913.1

57. 5-Nucleotidase (dGMP), EC 3.1.3.5, 3.1.3.89
   dGMP + H2O → Deoxyguanosine + phosphate  (cytosol)
   Genes: SEEE8B1_RS27305 or SEEE8B1_RS39780

58. 3, 5-Cyclic-Nucleotide Phosphodiesterase, EC 3.1.4.17, 3.1.4.35
   3,5-cyclic GMP(1-) + H2O → GMP + H+  (cytosol)
   Genes: SEEE8B1_RS36240

59. Guanylate Kinase (GMP:ATP), EC 2.7.4.8
   ATP + GMP ⇌ ADP + GDP  (cytosol)
   Genes: (WP_000046966.1 or SEEE8B1_RS42960) or (WP_000046966.1 or SEEE8B1_RS42960)

60. guanylate kinase (GMPdATP), EC 2.7.4.8
   dATP + GMP ⇌ dADP + GDP  (cytosol)
   Genes: WP_000046966.1 or SEEE8B1_RS42960

61. adenylate kinase (dATP)
   AMP + dATP ⇌ ADP + dADP  (cytosol)
   Genes: 930769.3.1426_17.peg

62. Nucleoside-Diphosphate Kinase (ATP:dADP), EC 2.7.4.6
   ATP + dADP ⇌ ADP + dATP  (cytosol)
   Genes: SEEE8B1_RS27780 or WP_000963846.1

63. ATP:AMP Phosphotransferase Ec:2.7.4.11
   ATP + dAMP(2-) ⇌ ADP + dADP  (cytosol)
   Genes: WP_001220237.1 or SEEE8B1_RS31060

64. GMP Reductase, EC 1.7.1.7
   GMP + 2 H+ + NADPH → IMP + NADP+ + Ammonium  (cytosol)
   Genes: 930769.3.3057.peg

65. Adenylosuccinate Synthase, EC 6.3.4.4
   L-aspartate + GTP + IMP → N6-(1,2-Dicarboxyethyl)-AMP + GDP + 2 H+ + phosphate  (cytosol)
   Genes: 930769.3.1692.peg

66. IMP Dehydrogenase, EC 1.1.1.205
   H2O + IMP + NAD+ → H+ + NADH + Xanthosine 5-phosphate  (cytosol)
   Genes: 930769.3.2871_19.peg

67. GMP Synthase, EC 6.3.5.2
   ATP + L-glutamine + H2O + Xanthosine 5-phosphate → AMP + L-glutamate + GMP + 2 H+ + Diphosphate  (cytosol)
   Genes: 930769.3.2870_17.peg

68. 5-Nucleotidase (GMP), EC 3.1.3.5
   GMP + H2O → Guanosine + phosphate  (cytosol)
   Genes: SEEE8B1_RS39780 or SEEE8B1_RS27305

69. Guanosine ribohydrolase, EC 3.2.2.1
   Guanosine + H2O → Guanine + D-ribose  (cytosol)
   Genes: SEEE8B1_RS27400

70. guanosine kinase, EC 2.7.1.73
   ATP + Guanosine → ADP + GMP + H+  (cytosol)
   Genes: SEEE8B1_RS31075

71. Guanosine Aminohydrolase, EC 3.5.4.15
   Guanosine + H2O + H+ ⇌ Ammonium + xanthosine  (cytosol)
   Genes: SEEE8B1_RS46250

72. Xanthosine hydrolase, EC 3.2.2.8
   H2O + xanthosine → D-ribose + Xanthine  (cytosol)
   Genes: SEEE8B1_RS27400

73. 5-Nucleotidase (XMP), EC 3.1.3.5
   H2O + Xanthosine 5-phosphate → phosphate + xanthosine  (cytosol)
   Genes: SEEE8B1_RS39780 or SEEE8B1_RS27305

74. Ribonucleoside-Diphosphate Reductase (ADP), EC 1.17.4.1
   ADP + Reduced thioredoxin → dADP + H2O + Oxidized thioredoxin  (cytosol)
   Genes: SEEE8B1_RS33675 or (SEEE8B1_RS34345 and SEEE8B1_RS34340 and SEEE8B1_RS34350) or SEEE8B1_RS33680

75. Ribonucleoside-Diphosphate Reductase (GDP), EC 1.17.4.1
   GDP + Reduced thioredoxin → dGDP + H2O + Oxidized thioredoxin  (cytosol)
   Genes: SEEE8B1_RS33675 or (SEEE8B1_RS34350 and SEEE8B1_RS34340 and SEEE8B1_RS34345) or SEEE8B1_RS33680

76. Ribonucleoside-Diphosphate Reductase (UDP), EC 1.17.4.1
   Reduced thioredoxin + UDP → dUDP + H2O + Oxidized thioredoxin  (cytosol)
   Genes: SEEE8B1_RS33675 or (SEEE8B1_RS34350 and SEEE8B1_RS34340 and SEEE8B1_RS34345) or SEEE8B1_RS33680

77. ribonucleoside-triphosphate reductase (ATP), EC 1.17.4.2
   ATP + Reduced thioredoxin → dATP + H2O + Oxidized thioredoxin  (cytosol)
   Genes: SEEE8B1_RS32660

78. ribonucleoside-triphosphate reductase (GTP), EC 1.17.4.2
   GTP + Reduced thioredoxin → dGTP + H2O + Oxidized thioredoxin  (cytosol)
   Genes: SEEE8B1_RS32660

79. Sulfate Adenylyltransferase, EC 2.7.7.4
   ATP + H+ + sulfate → 5-adenylyl sulfate(2-) + Diphosphate  (cytosol)
   Genes: 930769.3.2252_9.peg or 930769.3.2253_10.peg

80. Adenylyl-Sulfate Kinase, EC 2.7.1.25
   5-adenylyl sulfate(2-) + ATP → ADP + H+ + Phosphoadenosine phosphosulfate  (cytosol)
   Genes: 930769.3.2251.peg

81. 3, 5-Bisphosphate Nucleotidase (Paps), EC 3.1.3.7
   H2O + Phosphoadenosine phosphosulfate → 5-adenylyl sulfate(2-) + phosphate  (cytosol)
   Genes: WP_001241922.1

82. Thymidine Kinase (ATP:Thymidine), EC 2.7.1.145, 2.7.1.21
   ATP + Thymidine → ADP + dTMP + H+  (cytosol)
   Genes: (SEEE8B1_RS27885 or WP_000068095.1) or WP_001173663.1

83. UMP Kinase, EC 2.7.4.14, 2.7.4.22, 2.7.4.4
   ATP + UMP ⇌ ADP + UDP  (cytosol)
   Genes: (SEEE8B1_RS31060 or WP_001220237.1) or (WP_000046966.1 or SEEE8B1_RS42960)

84. ITPcytidine 5-phosphotransferase, EC 2.7.4.14
   Cytidine + ITP(3-) → CMP + H+ + IDP(3-)  (cytosol)
   Genes: (SEEE8B1_RS41845 or WP_000125007.1) or (WP_000806786.1 or SEEE8B1_RS35205)

85. Nucleoside-Diphosphate Kinase (ATP:IDP), EC 2.7.4.6
   ATP + IDP(3-) ⇌ ADP + ITP(3-)  (cytosol)
   Genes: SEEE8B1_RS27780 or WP_000963846.1

Genes: WP_000589389.1, SEEE8B1_RS32515, 930769.3.1426_17.peg, WP_001220237.1, SEEE8B1_RS31060, SEEE8B1_RS36330, WP_000281718.1, SEEE8B1_RS25160, SEEE8B1_RS38775, WP_001270913.1, SEEE8B1_RS36250, 930769.3.2251.peg, 930769.3.1692.peg, WP_000428191.1, SEEE8B1_RS45900, SEEE8B1_RS38500, SEEE8B1_RS32520, WP_001241922.1, SEEE8B1_RS36240, SEEE8B1_RS35060, WP_000207646.1, SEEE8B1_RS36925, SEEE8B1_RS46475, WP_000132082.1, SEEE8B1_RS35205, WP_000806786.1, SEEE8B1_RS41845, WP_000125007.1, SEEE8B1_RS44030, WP_000565571.1, SEEE8B1_RS46470, WP_001234783.1, SEEE8B1_RS42960, WP_000046966.1, SEEE8B1_RS45350, WP_000535396.1, SEEE8B1_RS27885, WP_000068095.1, WP_001173663.1, SEEE8B1_RS27015, WP_001119748.1, WP_000224865.1, 930769.3.3057.peg, 930769.3.2870_17.peg, SEEE8B1_RS27400, SEEE8B1_RS31075, WP_001089447.1, SEEE8B1_RS25285, 930769.3.2871_19.peg, SEEE8B1_RS27780, WP_000963846.1, 930769.3.715_16.peg, SEEE8B1_RS39780, SEEE8B1_RS27305, WP_000146451.1, SEEE8B1_RS35105, SEEE8B1_RS42950, SEEE8B1_RS38315, SEEE8B1_RS33675, SEEE8B1_RS34345, SEEE8B1_RS34340, SEEE8B1_RS34350, SEEE8B1_RS33680, SEEE8B1_RS32660, 930769.3.2252_9.peg, 930769.3.2253_10.peg, 930769.3.2333_20.peg, SEEE8B1_RS46250

Subsystem: Nucleotide interconversion